One subsystem of AGORA2 Acinetobacter baumannii OIFC099, a genome-scale metabolic model of Acinetobacter baumannii OIFC099, version 2.01: 10 reactions and 20 genes.

- L-alanine <=> D-alanine in the cytosol. Alanine Racemase (EC 5.1.1.1), encoded by 903930.3.329.peg or 903930.3.2869.peg.
- 2 D-alanine + ATP => ADP + D-Alanyl-D-alanine + proton + hydrogenphosphate in the cytosol. D-alanine--D-alanine ligase (EC 6.3.2.4), no gene assigned.
- D-alanine + Flavin adenine dinucleotide oxidized + Water => Flavin adenine dinucleotide reduced + Ammonium + Pyruvate in the cytosol. D-Amino acid dehydrogenase (EC 1.4.99.1), encoded by ACIN5099_RS18765 or ACIN5099_RS06750.
- 2-methyl-3-oxopropanoate + L-alanine <=> (S)-3-aminoisobutyric acid + Pyruvate in the cytosol. ala-L[c]:3-oxopropanoate aminotransferase (EC 2.6.1.18), encoded by ACIN5099_RS05945.
- N(omega)-(L-Arginino)succinate <=> L-arginine + Fumarate in the cytosol. Argininosuccinate Lyase (EC 4.3.2.1), encoded by 903930.3.2660_25.peg or 903930.3.3023_26.peg.
- L-aspartate + ATP + L-citrulline => AMP + N(omega)-(L-Arginino)succinate + proton + Diphosphate in the cytosol. Argininosuccinate Synthase (EC 6.3.4.5), encoded by 903930.3.624_23.peg.
- L-aspartate + ATP + L-glutamine + Water => AMP + L-asparagine + L-glutamate + proton + Diphosphate in the cytosol. Asparagine Synthase (Glutamine-Hydrolysing) (EC 6.3.5.4), encoded by ACIN5099_RS10530.
- L-asparagine + Water => L-aspartate + Ammonium in the cytosol. L-Asparagine Amidohydrolase / Cyanoamino Acid Metabolism / Nitrogen Metabolism Ec:3.5.1.1 Ec:3.5.1.38, encoded by 903930.3.1934_15.peg or 903930.3.904_15.peg.
- L-aspartate => Fumarate + Ammonium in the cytosol. L-aspartase (EC 4.3.1.1), encoded by ACIN5099_RS20280.
- 2-Oxoglutarate + L-aspartate <=> L-glutamate + Oxaloacetate in the cytosol. Aspartate Transaminase (EC 2.6.1.1), encoded by 903930.3.1092.peg or 903930.3.1159.peg or 903930.3.1572.peg or 903930.3.2424.peg or 903930.3.2440.peg or 903930.3.2537.peg or 903930.3.2728.peg or 903930.3.405.peg.

Genes: 903930.3.329.peg, 903930.3.2869.peg, 903930.3.2660_25.peg, 903930.3.3023_26.peg, 903930.3.624_23.peg, ACIN5099_RS10530, ACIN5099_RS20280, 903930.3.1092.peg, 903930.3.1159.peg, 903930.3.1572.peg, 903930.3.2424.peg, 903930.3.2440.peg, 903930.3.2537.peg, 903930.3.2728.peg, 903930.3.405.peg, ACIN5099_RS18765, ACIN5099_RS06750, ACIN5099_RS05945, 903930.3.1934_15.peg, 903930.3.904_15.peg

Subsystem: Alanine and aspartate metabolism